# Fatty acid metabolism - Rickettsia slovaca 13-B
KEGG pathway rsv01212
Organism: Rickettsia slovaca 13-B (Prokaryotes > Bacteria > Alphaproteobacteria > Rickettsia)
The steps and any description are KEGG's general ones. This genome's genes are matched to them by orthology.
Class: Pathway map

[Fatty acid biosynthesis, elongation (module M00083, complete in this genome)]
1) Acetyl-[acyl-carrier protein] + Malonyl-[acyl-carrier protein] => Acetoacetyl-[acp]. Acetyl-[acyl-carrier protein] + Malonyl-[acyl-carrier protein] <=> Acetoacetyl-[acp] + CO2 + Acyl-carrier protein (R04355, EC 2.3.1.179). Catalysed by 3-oxoacyl-[acyl-carrier-protein] synthase II: fabF (Rsl_1358).
2) Acetoacetyl-[acp] => (3R)-3-Hydroxybutanoyl-[acyl-carrier protein]. (3R)-3-Hydroxybutanoyl-[acyl-carrier protein] + NADP+ <=> Acetoacetyl-[acp] + NADPH + H+ (R04533, EC 1.1.1.100). Catalysed by 3-oxoacyl-[acyl-carrier protein] reductase: fabG (Rsl_1356).
3) (3R)-3-Hydroxybutanoyl-[acyl-carrier protein] => But-2-enoyl-[acyl-carrier protein]. (3R)-3-Hydroxybutanoyl-[acyl-carrier protein] <=> But-2-enoyl-[acyl-carrier protein] + H2O (R04428, EC 4.2.1.59). Catalysed by 3-hydroxyacyl-[acyl-carrier-protein] dehydratase: fabZ (Rsl_8).
4) But-2-enoyl-[acyl-carrier protein] => Butyryl-[acp]. Butyryl-[acp] + NAD+ <=> But-2-enoyl-[acyl-carrier protein] + NADH + H+ (R04429, EC 1.3.1.9). Catalysed by enoyl-[acyl-carrier protein] reductase I: fabI (Rsl_580). Alternatively: Butyryl-[acp] + NADP+ <=> But-2-enoyl-[acyl-carrier protein] + NADPH + H+ (R04430, EC 1.3.1.10). Catalysed by enoyl-[acyl-carrier protein] reductase I: fabI.
5) Butyryl-[acp] + Malonyl-[acyl-carrier protein] => 3-Oxohexanoyl-[acp]. Butyryl-[acp] + Malonyl-[acyl-carrier protein] <=> 3-Oxohexanoyl-[acp] + CO2 + Acyl-carrier protein (R04952, EC 2.3.1.179). Catalysed by 3-oxoacyl-[acyl-carrier-protein] synthase II: fabF.
6) 3-Oxohexanoyl-[acp] => (3R)-3-Hydroxyhexanoyl-[acyl-carrier protein]. (3R)-3-Hydroxyhexanoyl-[acyl-carrier protein] + NADP+ <=> 3-Oxohexanoyl-[acp] + NADPH + H+ (R04953, EC 1.1.1.100). Catalysed by 3-oxoacyl-[acyl-carrier protein] reductase: fabG.
7) (3R)-3-Hydroxyhexanoyl-[acyl-carrier protein] => trans-Hex-2-enoyl-[acp]. (3R)-3-Hydroxyhexanoyl-[acyl-carrier protein] <=> trans-Hex-2-enoyl-[acp] + H2O (R04954, EC 4.2.1.59). Catalysed by 3-hydroxyacyl-[acyl-carrier-protein] dehydratase: fabZ.
8) trans-Hex-2-enoyl-[acp] => Hexanoyl-[acp]. Hexanoyl-[acp] + NAD+ <=> trans-Hex-2-enoyl-[acp] + NADH + H+ (R04955, EC 1.3.1.9). Catalysed by enoyl-[acyl-carrier protein] reductase I: fabI. Alternatively: Hexanoyl-[acp] + NADP+ <=> trans-Hex-2-enoyl-[acp] + NADPH + H+ (R04956, EC 1.3.1.10). Catalysed by enoyl-[acyl-carrier protein] reductase I: fabI.
9) Hexanoyl-[acp] + Malonyl-[acyl-carrier protein] => 3-Oxooctanoyl-[acp]. Hexanoyl-[acp] + Malonyl-[acyl-carrier protein] <=> 3-Oxooctanoyl-[acp] + CO2 + Acyl-carrier protein (R04957, EC 2.3.1.179). Catalysed by 3-oxoacyl-[acyl-carrier-protein] synthase II: fabF.
10) 3-Oxooctanoyl-[acp] => (3R)-3-Hydroxyoctanoyl-[acyl-carrier protein]. (3R)-3-Hydroxyoctanoyl-[acyl-carrier protein] + NADP+ <=> 3-Oxooctanoyl-[acp] + NADPH + H+ (R04536, EC 1.1.1.100). Catalysed by 3-oxoacyl-[acyl-carrier protein] reductase: fabG.
11) (3R)-3-Hydroxyoctanoyl-[acyl-carrier protein] => trans-Oct-2-enoyl-[acp]. (3R)-3-Hydroxyoctanoyl-[acyl-carrier protein] <=> trans-Oct-2-enoyl-[acp] + H2O (R04537, EC 4.2.1.59). Catalysed by 3-hydroxyacyl-[acyl-carrier-protein] dehydratase: fabZ.
12) trans-Oct-2-enoyl-[acp] => Octanoyl-[acp]. Octanoyl-[acp] + NAD+ <=> trans-Oct-2-enoyl-[acp] + NADH + H+ (R04958, EC 1.3.1.9). Catalysed by enoyl-[acyl-carrier protein] reductase I: fabI. Alternatively: Octanoyl-[acp] + NADP+ <=> trans-Oct-2-enoyl-[acp] + NADPH + H+ (R04959, EC 1.3.1.10). Catalysed by enoyl-[acyl-carrier protein] reductase I: fabI.
13) Octanoyl-[acp] + Malonyl-[acyl-carrier protein] => 3-Oxodecanoyl-[acp]. Octanoyl-[acp] + Malonyl-[acyl-carrier protein] <=> 3-Oxodecanoyl-[acp] + CO2 + Acyl-carrier protein (R04960, EC 2.3.1.179). Catalysed by 3-oxoacyl-[acyl-carrier-protein] synthase II: fabF.
14) 3-Oxodecanoyl-[acp] => (3R)-3-Hydroxydecanoyl-[acyl-carrier protein]. (3R)-3-Hydroxydecanoyl-[acyl-carrier protein] + NADP+ <=> 3-Oxodecanoyl-[acp] + NADPH (R04534, EC 1.1.1.100). Catalysed by 3-oxoacyl-[acyl-carrier protein] reductase: fabG.
15) (3R)-3-Hydroxydecanoyl-[acyl-carrier protein] => trans-Dec-2-enoyl-[acp]. (3R)-3-Hydroxydecanoyl-[acyl-carrier protein] <=> trans-Dec-2-enoyl-[acp] + H2O (R04535, EC 4.2.1.59). Catalysed by 3-hydroxyacyl-[acyl-carrier-protein] dehydratase: fabZ.
16) trans-Dec-2-enoyl-[acp] => Decanoyl-[acp]. Decanoyl-[acp] + NAD+ <=> trans-Dec-2-enoyl-[acp] + NADH + H+ (R04961, EC 1.3.1.9). Catalysed by enoyl-[acyl-carrier protein] reductase I: fabI. Alternatively: Decanoyl-[acp] + NADP+ <=> trans-Dec-2-enoyl-[acp] + NADPH + H+ (R04962, EC 1.3.1.10). Catalysed by enoyl-[acyl-carrier protein] reductase I: fabI.
17) Decanoyl-[acp] + Malonyl-[acyl-carrier protein] => 3-Oxododecanoyl-[acp]. Decanoyl-[acp] + Malonyl-[acyl-carrier protein] <=> 3-Oxododecanoyl-[acp] + CO2 + Acyl-carrier protein (R04963, EC 2.3.1.179). Catalysed by 3-oxoacyl-[acyl-carrier-protein] synthase II: fabF.
18) 3-Oxododecanoyl-[acp] => (3R)-3-Hydroxydodecanoyl-[acyl-carrier protein]. (3R)-3-Hydroxydodecanoyl-[acyl-carrier protein] + NADP+ <=> 3-Oxododecanoyl-[acp] + NADPH + H+ (R04964, EC 1.1.1.100). Catalysed by 3-oxoacyl-[acyl-carrier protein] reductase: fabG.
19) (3R)-3-Hydroxydodecanoyl-[acyl-carrier protein] => trans-Dodec-2-enoyl-[acp]. (3R)-3-Hydroxydodecanoyl-[acyl-carrier protein] <=> trans-Dodec-2-enoyl-[acp] + H2O (R04965, EC 4.2.1.59). Catalysed by 3-hydroxyacyl-[acyl-carrier-protein] dehydratase: fabZ.
20) trans-Dodec-2-enoyl-[acp] => Dodecanoyl-[acyl-carrier protein]. Dodecanoyl-[acyl-carrier protein] + NAD+ <=> trans-Dodec-2-enoyl-[acp] + NADH + H+ (R04724, EC 1.3.1.9). Catalysed by enoyl-[acyl-carrier protein] reductase I: fabI. Alternatively: Dodecanoyl-[acyl-carrier protein] + NADP+ <=> trans-Dodec-2-enoyl-[acp] + NADPH + H+ (R04725, EC 1.3.1.10). Catalysed by enoyl-[acyl-carrier protein] reductase I: fabI.
21) Dodecanoyl-[acyl-carrier protein] + Malonyl-[acyl-carrier protein] => 3-Oxotetradecanoyl-[acp]. Dodecanoyl-[acyl-carrier protein] + Malonyl-[acyl-carrier protein] <=> 3-Oxotetradecanoyl-[acp] + CO2 + Acyl-carrier protein (R04726, EC 2.3.1.179). Catalysed by 3-oxoacyl-[acyl-carrier-protein] synthase II: fabF.
22) 3-Oxotetradecanoyl-[acp] => (3R)-3-Hydroxytetradecanoyl-[acyl-carrier protein]. (3R)-3-Hydroxytetradecanoyl-[acyl-carrier protein] + NADP+ <=> 3-Oxotetradecanoyl-[acp] + NADPH + H+ (R04566, EC 1.1.1.100). Catalysed by 3-oxoacyl-[acyl-carrier protein] reductase: fabG.
23) (3R)-3-Hydroxytetradecanoyl-[acyl-carrier protein] => trans-Tetradec-2-enoyl-[acp]. (3R)-3-Hydroxytetradecanoyl-[acyl-carrier protein] <=> trans-Tetradec-2-enoyl-[acp] + H2O (R04568, EC 4.2.1.59). Catalysed by 3-hydroxyacyl-[acyl-carrier-protein] dehydratase: fabZ.
24) trans-Tetradec-2-enoyl-[acp] => Tetradecanoyl-[acp]. Tetradecanoyl-[acp] + NAD+ <=> trans-Tetradec-2-enoyl-[acp] + NADH + H+ (R04966, EC 1.3.1.9). Catalysed by enoyl-[acyl-carrier protein] reductase I: fabI. Alternatively: Tetradecanoyl-[acp] + NADP+ <=> trans-Tetradec-2-enoyl-[acp] + NADPH + H+ (R04967, EC 1.3.1.10). Catalysed by enoyl-[acyl-carrier protein] reductase I: fabI.
25) Tetradecanoyl-[acp] + Malonyl-[acyl-carrier protein] => 3-Oxohexadecanoyl-[acp]. Tetradecanoyl-[acp] + Malonyl-[acyl-carrier protein] <=> 3-Oxohexadecanoyl-[acp] + CO2 + Acyl-carrier protein (R04968, EC 2.3.1.179). Catalysed by 3-oxoacyl-[acyl-carrier-protein] synthase II: fabF.
26) 3-Oxohexadecanoyl-[acp] => (3R)-3-Hydroxypalmitoyl-[acyl-carrier protein]. (3R)-3-Hydroxypalmitoyl-[acyl-carrier protein] + NADP+ <=> 3-Oxohexadecanoyl-[acp] + NADPH + H+ (R04543, EC 1.1.1.100). Catalysed by 3-oxoacyl-[acyl-carrier protein] reductase: fabG.
27) (3R)-3-Hydroxypalmitoyl-[acyl-carrier protein] => trans-Hexadec-2-enoyl-[acp]. (3R)-3-Hydroxypalmitoyl-[acyl-carrier protein] <=> trans-Hexadec-2-enoyl-[acp] + H2O (R04544, EC 4.2.1.59). Catalysed by 3-hydroxyacyl-[acyl-carrier-protein] dehydratase: fabZ.
28) trans-Hexadec-2-enoyl-[acp] => Hexadecanoyl-[acp]. Hexadecanoyl-[acp] + NAD+ <=> trans-Hexadec-2-enoyl-[acp] + NADH + H+ (R04969, EC 1.3.1.9). Catalysed by enoyl-[acyl-carrier protein] reductase I: fabI. Alternatively: Hexadecanoyl-[acp] + NADP+ <=> trans-Hexadec-2-enoyl-[acp] + NADPH + H+ (R04970, EC 1.3.1.10). Catalysed by enoyl-[acyl-carrier protein] reductase I: fabI.

[Fatty acid biosynthesis, initiation (module M00082, partly present)]
1) Acetyl-CoA => Malonyl-CoA. Reaction R00742. No gene is listed for this step.
2) Malonyl-CoA => Malonyl-[acyl-carrier protein]. Malonyl-CoA + Acyl-carrier protein <=> CoA + Malonyl-[acyl-carrier protein] (R01626, EC 2.3.1.39). Catalysed by [acyl-carrier-protein] S-malonyltransferase: fabD (Rsl_1290).
3) From the substrate of step 1: Acetyl-CoA => Acetyl-[acyl-carrier protein]. Reaction R01624. No gene is listed for this step.
4) Acetyl-[acyl-carrier protein] + Malonyl-[acyl-carrier protein] => Acetoacetyl-[acp]. Reaction R04355 (fabF), as in step 1 of module M00083.
* Alternative to steps 3-4: Acetyl-CoA + Malonyl-[acyl-carrier protein] => Acetoacetyl-[acp]. Acetyl-CoA + Malonyl-[acyl-carrier protein] <=> Acetoacetyl-[acp] + CoA + CO2 (R10707, EC 2.3.1.180). Catalysed by 3-oxoacyl-[acyl-carrier-protein] synthase III: fabH (Rsl_1371).

[Further reactions]
* 3-Oxohexanoyl-CoA <=> Butanoyl-CoA + Acetyl-CoA. Acetyl-CoA + Butanoyl-CoA <=> CoA + 3-Oxohexanoyl-CoA (R01177, EC 2.3.1.9). Catalysed by acetyl-CoA C-acetyltransferase: paaJ (Rsl_1306).
* Acetoacetyl-CoA <=> Acetyl-CoA. 2 Acetyl-CoA <=> CoA + Acetoacetyl-CoA (R00238, EC 2.3.1.9). Catalysed by acetyl-CoA C-acetyltransferase: paaJ.
* Hexadecanoyl-[acp] => 3-Oxostearoyl-[acp]. Hexadecanoyl-[acp] + Malonyl-[acyl-carrier protein] <=> 3-Oxostearoyl-[acp] + Acyl-carrier protein + CO2 (R07762, EC 2.3.1.179). Catalysed by 3-oxoacyl-[acyl-carrier-protein] synthase II: fabF.
* 3-Oxostearoyl-[acp] => (3R)-3-Hydroxyoctadecanoyl-[acyl-carrier protein]. 3-Oxostearoyl-[acp] + NADPH + H+ <=> (3R)-3-Hydroxyoctadecanoyl-[acyl-carrier protein] + NADP+ (R07763, EC 1.1.1.100). Catalysed by 3-oxoacyl-[acyl-carrier protein] reductase: fabG.
* (3R)-3-Hydroxyoctadecanoyl-[acyl-carrier protein] => (2E)-Octadecenoyl-[acp]. (3R)-3-Hydroxyoctadecanoyl-[acyl-carrier protein] <=> (2E)-Octadecenoyl-[acp] + H2O (R07764, EC 2.3.1.-, 4.2.1.-). Catalysed by 3-hydroxyacyl-[acyl-carrier-protein] dehydratase: fabZ.
* (2E)-Octadecenoyl-[acp] => Octadecanoyl-[acyl-carrier protein]. (2E)-Octadecenoyl-[acp] + NADH + H+ <=> Octadecanoyl-[acyl-carrier protein] + NAD+ (R07765, EC 1.3.1.9). Catalysed by enoyl-[acyl-carrier protein] reductase I: fabI.
* Links Stearoyl-CoA and Oleoyl-CoA. Stearoyl-CoA + 2 Ferrocytochrome b5 + Oxygen + 2 H+ <=> Oleoyl-CoA + 2 Ferricytochrome b5 + 2 H2O (R02222, EC 1.14.19.1). Catalysed by stearoyl-CoA desaturase (Delta-9 desaturase): aco1 (Rsl_77).

[Modules complete in this genome]
* Fatty acid biosynthesis, elongation (M00083)
